One subsystem of Shewanella_sp_A9_bc55_testmultiplegenomes (TheMEMOLab/SalmonMicrobialGenomeAtlas_SMGA), a genome-scale metabolic model of an organism or community that the file does not name: 22 reactions and 15 genes.

reaction | equation | compartment | EC | gene rule | PMID
oxidoreductase | 2-Octaprenyl-3-methyl-6-methoxy-1,4-benzoquinone + Nicotinamide adenine dinucleotide phosphate - reduced + O2 => Water + Nicotinamide adenine dinucleotide phosphate + 2-Octaprenyl-3-methyl-5-hydroxy-6-methoxy-1,4-benzoquinone | cytosol | - | Shewanella_sp._A9_bc55__testmultiplegenomes.RAST.CDS.4035 | -
3-demethylubiquinone-9 3-o-methyltransferase | S-Adenosyl-L-methionine + 2-Octaprenyl-3-methyl-5-hydroxy-6-methoxy-1,4-benzoquinone <=> S-Adenosyl-L-homocysteine + Ubiquinone-8 | cytosol | - | Shewanella_sp._A9_bc55__testmultiplegenomes.RAST.CDS.740 or Shewanella_sp._A9_bc55__testmultiplegenomes.RAST.CDS.740 | -
Chorismate pyruvate lyase | chorismate => 4-hydroxybenzoate + Pyruvate | cytosol | 4.1.3.40 | Shewanella_sp._A9_bc55__testmultiplegenomes.RAST.CDS.3161 | -
Hydroxybenzoate octaprenyltransferase | 4-hydroxybenzoate + all-trans-Octaprenyl diphosphate => 3-Octaprenyl-4-hydroxybenzoate + Diphosphate | cytosol | 2.5.1.39 | Shewanella_sp._A9_bc55__testmultiplegenomes.RAST.CDS.3470 | -
Octaprenyl-hydroxybenzoate decarboxylase | 3-Octaprenyl-4-hydroxybenzoate + proton => 2-Octaprenylphenol + Carbon dioxide | cytosol | 4.1.1.98 | Shewanella_sp._A9_bc55__testmultiplegenomes.RAST.CDS.3508 | -
R04987 | 2-Octaprenylphenol + proton + Nicotinamide adenine dinucleotide phosphate - reduced + O2 => 2-Octaprenyl-6-hydroxyphenol + Water + Nicotinamide adenine dinucleotide phosphate | cytosol | - | Shewanella_sp._A9_bc55__testmultiplegenomes.RAST.CDS.1911 | -
2-octaprenyl-6-hydroxyphenol methylase | 2-Octaprenyl-6-hydroxyphenol + S-Adenosyl-L-methionine => 2-Octaprenyl-6-methoxyphenol + S-Adenosyl-L-homocysteine + proton | cytosol | 2.1.1.222 | Shewanella_sp._A9_bc55__testmultiplegenomes.RAST.CDS.740 or Shewanella_sp._A9_bc55__testmultiplegenomes.RAST.CDS.740 | -
2-octaprenyl-6-methoxyphenol hydroxylase (anaerobic) | 2-Octaprenyl-6-methoxyphenol + 2 ATP + 3 Water + Nicotinamide adenine dinucleotide => 2-Octaprenyl-6-methoxy-1,4-benzoquinol + 2 ADP + 3 proton + Nicotinamide adenine dinucleotide - reduced + 2 hydrogenphosphate | cytosol | - | - | -
2-Octaprenyl-6-methoxy-benzoquinol methylase | 2-Octaprenyl-6-methoxy-1,4-benzoquinol + S-Adenosyl-L-methionine => 2-Octaprenyl-3-methyl-6-methoxy- 1,4-benzoquinol + S-Adenosyl-L-homocysteine + proton | cytosol | 2.1.1.201 | Shewanella_sp._A9_bc55__testmultiplegenomes.RAST.CDS.3717 | -
2-Octaprenyl-3-methyl-6-methoxy-1,4-benzoquinol hydroxylase (anaerobic) | 2-Octaprenyl-3-methyl-6-methoxy- 1,4-benzoquinol + 2 ATP + 3 Water + Nicotinamide adenine dinucleotide => 2-Octaprenyl-3-methyl-5-hydroxy-6-methoxy-1,4-benzoquinol + 2 ADP + 3 proton + Nicotinamide adenine dinucleotide - reduced + 2 hydrogenphosphate | cytosol | - | - | -
3-Dimethylubiquinonol 3-methyltransferase | 2-Octaprenyl-3-methyl-5-hydroxy-6-methoxy-1,4-benzoquinol + S-Adenosyl-L-methionine => S-Adenosyl-L-homocysteine + proton + Ubiquinol-8 | cytosol | 2.1.1.64 | Shewanella_sp._A9_bc55__testmultiplegenomes.RAST.CDS.740 | -
rxn03396 | 2-Octaprenyl-6-methoxyphenol + Nicotinamide adenine dinucleotide phosphate - reduced + O2 => 2-Octaprenyl-6-methoxy-1,4-benzoquinone + Water + proton + Nicotinamide adenine dinucleotide phosphate | cytosol | - | Shewanella_sp._A9_bc55__testmultiplegenomes.RAST.CDS.1912 | -
2-Octaprenylphenol hydroxylase (anaerobic) | 2-Octaprenylphenol + 2 ATP + 3 Water + Nicotinamide adenine dinucleotide => 2-Octaprenyl-6-hydroxyphenol + 2 ADP + 3 proton + Nicotinamide adenine dinucleotide - reduced + 2 hydrogenphosphate | cytosol | - | - | -
isochorismate synthase | chorismate <=> Isochorismate | cytosol | 5.4.4.2 | Shewanella_sp._A9_bc55__testmultiplegenomes.RAST.CDS.3222 | -
2-succinyl-5-enolpyruvyl-6-hydroxy-3-cyclohexene-1-carboxylic-acid synthase | 2-Oxoglutarate + proton + Isochorismate => 2-Succinyl-5-enolpyruvyl-6-hydroxy-3-cyclohexene-1-carboxylate + Carbon dioxide | cytosol | - | Shewanella_sp._A9_bc55__testmultiplegenomes.RAST.CDS.3366 | -
2-succinyl-6-hydroxy-2,4-cyclohexadiene-1-carboxylate synthase | 2-Succinyl-5-enolpyruvyl-6-hydroxy-3-cyclohexene-1-carboxylate => 2-Succinyl-6-hydroxy-2,4-cyclohexadiene-1-carboxylate + Pyruvate | cytosol | 4.2.99.20 | Shewanella_sp._A9_bc55__testmultiplegenomes.RAST.CDS.3365 | -
O-succinylbenzoate-CoA synthase | 2-Succinyl-6-hydroxy-2,4-cyclohexadiene-1-carboxylate => Water + o-Succinylbenzoate | cytosol | 4.2.1.113 | Shewanella_sp._A9_bc55__testmultiplegenomes.RAST.CDS.3364 | -
o-succinylbenzoate-CoA ligase | ATP + Coenzyme A + o-Succinylbenzoate => AMP + Diphosphate + O-Succinylbenzoyl-CoA | cytosol | 6.2.1.26 | Shewanella_sp._A9_bc55__testmultiplegenomes.RAST.CDS.3363 | -
1,4-dihydroxy-2-naphthoyl-CoA synthase | proton + O-Succinylbenzoyl-CoA => 1,4-Dihydroxy-2-naphthoyl-CoA + Water | cytosol | - | Shewanella_sp._A9_bc55__testmultiplegenomes.RAST.CDS.3046 | -
naphthoate synthase | O-Succinylbenzoyl-CoA => Coenzyme A + 1,4-Dihydroxy-2-naphthoate | cytosol | 4.1.3.36 | Shewanella_sp._A9_bc55__testmultiplegenomes.RAST.CDS.3046 | -
1,4-dihydroxy-2-naphthoate octaprenyltransferase | 1,4-Dihydroxy-2-naphthoate + proton + all-trans-Octaprenyl diphosphate => 2-Demethylmenaquinol 8 + Carbon dioxide + Diphosphate | cytosol | 2.5.1.74 | Shewanella_sp._A9_bc55__testmultiplegenomes.RAST.CDS.1375 | -
S-adenosylmethione:2-demthylmenaquinole methyltransferase (menaquinone 8) | 2-Demethylmenaquinol 8 + S-Adenosyl-L-methionine => S-Adenosyl-L-homocysteine + proton + Menaquinol 8 | cytosol | 2.1.1.163 | Shewanella_sp._A9_bc55__testmultiplegenomes.RAST.CDS.3717 | -

Subsystem: Ubiquinone and other terpenoid-quinone biosynthesis